SRR9219898.asm1 (Gibbons-Lab/2021_microbiome_course_data): Valine, leucine and isoleucine degradation
Organism: an organism or community that the file does not name
12 reactions and 18 genes.
The model file names no subsystems; reactions are grouped by the subsystem or pathway that their identifiers have in BiGG, VMH, KEGG or MetaCyc, so a group may be only a fragment of its pathway.

1. Methylcrotonoyl-CoA carboxylase, EC 6.4.1.4
   3-Methylbut-2-enoyl-CoA + ATP + Bicarbonate → 3-Methylglutaconyl-CoA + ADP + H+ + Phosphate  (cytosol)
   Genes: k141_60_11
   KEGG R04138; MetaNetX MNXR101411

2. Methylglutaconyl-CoA hydratase, EC 4.2.1.18
   3-Methylglutaconyl-CoA + H2O ⇌ Hydroxymethylglutaryl CoA  (cytosol)
   Genes: k141_133_57 or k141_211_4
   MetaNetX MNXR101513

3. MCTC_1
   3-Methylbut-2-enoyl-CoA + ATP + Bicarbonate → 3-Methylglutaconyl-CoA + ADP + Phosphate + H+  (cytosol)
   Genes: k141_149_15

4. 2-oxoisovalerate dehydrogenase (acylating; 4-methyl-2-oxopentaoate), EC 1.2.1.25
   4-Methyl-2-oxopentanoate + CoA + NAD+ ⇌ CO2 + Isovaleryl-CoA + NADH  (cytosol)
   Genes: (k141_129_23 and k141_141_6) or (k141_141_6 and k141_25_25) or (k141_25_24 and k141_25_25)
   Rhea 25177, 25178; KEGG R01651; MetaNetX MNXR102172

5. 2-oxoisovalerate dehydrogenase (acylating; 3-methyl-2-oxobutanoate), EC 1.2.1.25
   3-Methyl-2-oxobutanoate + CoA + NAD+ → CO2 + Isobutyryl-CoA + NADH  (cytosol)
   Genes: (k141_129_23 and k141_141_6) or (k141_141_6 and k141_25_25) or (k141_25_24 and k141_25_25)
   Rhea 13997, 13998; KEGG R01210; MetaNetX MNXR102173

6. R02661
   FAD + Isobutyryl-CoA ⇌ 2-Methylprop-2-enoyl-CoA + FADH2  (cytosol)
   Genes: k141_108_24

7. 3-hydroxyacyl-CoA dehydratase (3-hydroxyisobutyryl-CoA) (mitochondria), EC 4.2.1.17
   2-Methylprop-2-enoyl-CoA + H2O → (S)-3-Hydroxyisobutyryl-CoA  (cytosol)
   Genes: k141_211_4 or k141_211_5 or k141_97_10
   Rhea 31175, 31176; KEGG R04224; MetaNetX MNXR138263

8. 2-oxoisovalerate dehydrogenase (acylating; 3-methyl-2-oxopentanoate), EC 1.2.1.25
   (S)-3-Methyl-2-oxopentanoate + CoA + NAD+ → 2-Methylbutanoyl-CoA + CO2 + NADH  (cytosol)
   Genes: (k141_129_23 and k141_141_6) or (k141_141_6 and k141_25_25) or (k141_25_24 and k141_25_25)
   Rhea 30907, 30908; MetaNetX MNXR102174

9. 2-oxoisovalerate dehydrogenase (acylating; 3-methyl-2-oxopentanoate), EC 1.3.99.3
   2-Methylbutanoyl-CoA + FAD → Trans-2-Methylbut-2-enoyl-CoA + FADH2  (cytosol)
   Genes: k141_108_24
   Rhea 43780, 43781; MetaNetX MNXR95306

10. 2 Methylprop 2 enoyl CoA  2 Methylbut 2 enoyl CoA, EC 4.2.1.17
   Trans-2-Methylbut-2-enoyl-CoA + H2O → (S)-3-Hydroxy-2-methylbutyryl-CoA  (cytosol)
   Genes: k141_211_4 or k141_211_5 or k141_97_10
   Rhea 31119, 31120; KEGG R04204; MetaNetX MNXR97894

11. 3 hydroxyacyl CoA dehydrogenase  2 Methylacetoacetyl CoA, EC 1.1.1.178, 1.1.1.35
   (S)-3-Hydroxy-2-methylbutyryl-CoA + NAD+ ⇌ 2-Methyl-3-acetoacetyl-CoA + H+ + NADH  (cytosol)
   Genes: k141_149_30 or k141_211_3 or k141_59_115
   Rhea 13281, 13282; KEGG R04203; MetaNetX MNXR100550

12. 2-Methylacetyl-CoA thiolase, EC 2.3.1.16, 2.3.1.9
   2-Methyl-3-acetoacetyl-CoA + CoA → Acetyl-CoA + Propanoyl-CoA  (cytosol)
   Genes: k141_149_29 or k141_211_1 or k141_45_72 or k141_97_51
   Rhea 30719, 30720; KEGG R00927; MetaNetX MNXR95195

Genes: k141_108_24, k141_211_4, k141_211_5, k141_97_10, k141_149_30, k141_211_3, k141_59_115, k141_149_29, k141_211_1, k141_45_72, k141_97_51, k141_60_11, k141_149_15, k141_133_57, k141_129_23, k141_141_6, k141_25_25, k141_25_24